# Cardiolipin Biosynthesis CL(i-13:0/i-22:0/a-21:0/i-14:0) (SMP0060260, PW061210)

Organism: Homo sapiens
Category: Disease

## Summary
Cardiolipin (CL) is an important component of the inner mitochondrial membrane where it constitutes about 20% of the total lipid composition. It is essential for the optimal function of numerous enzymes that are involved in mitochondrial energy metabolism. (Wikipedia) Cardiolipin biosynthesis occurs mainly in the mitochondria, but there also exists an alternative synthesis route for CDP-diacylglycerol that takes place in the endoplasmic reticulum. This second route may supplement this pathway. All membrane-localized enzymes are coloured dark green in the image. First, dihydroxyacetone phosphate (or glycerone phosphate) from glycolysis is used by the cytosolic enzyme glycerol-3-phosphate dehydrogenase [NAD(+)] to synthesize sn-glycerol 3-phosphate. Second, the mitochondrial outer membrane enzyme glycerol-3-phosphate acyltransferase esterifies an acyl-group to the sn-1 position of sn-glycerol 3-phosphate to form 1-acyl-sn-glycerol 3-phosphate (lysophosphatidic acid or LPA). Third, the enzyme 1-acyl-sn-glycerol-3-phosphate acyltransferase converts LPA into phosphatidic acid (PA or 1,2-diacyl-sn-glycerol 3-phosphate) by esterifying an acyl-group to the sn-2 position of the glycerol backbone. PA is then transferred to the inner mitochondrial membrane to continue cardiolipin synthesis. Fourth, magnesium-dependent phosphatidate cytidylyltransferase catalyzes the conversion of PA into CDP-diacylglycerol. Fifth, CDP-diacylglycerol--glycerol-3-phosphate 3-phosphatidyltransferase synthesizes phosphatidylglycerophosphate (PGP). Sixth, phosphatidylglycerophosphatase and protein-tyrosine phosphatase dephosphorylates PGP to form phosphatidylglycerol (PG). Last, cardiolipin synthase catalyzes the synthesis of cardiolipin by transferring a phosphatidyl group from a second CDP-diacylglycerol to PG. It requires a divalent metal cation cofactor. Newly synthesized cardiolipins undergo remodeling, a process carried out by the enzyme tafazzin. A mutated tafazzin gene disrupts this post-synthetic remodeling and causes Barth syndrome (BTHS), an X-linked human disease (PMID: 16973164). BTHS patients seem to lack acyl specificity and consequently, many potential cardiolipin species can exist (PMID: 16226238).

## Proteins
Phosphatidate cytidylyltransferase 2 (CDS2, O95674); Cardiolipin synthase (CRLS1, Q9UJA2); CDP-diacylglycerol--glycerol-3-phosphate 3-phosphatidyltransferase, mitochondrial (PGS1, Q32NB8); Glycerol-3-phosphate acyltransferase 1, mitochondrial (GPAM, Q9HCL2); Glycerol-3-phosphate dehydrogenase [NAD(+)], cytoplasmic (GPD1, P21695); Phosphatidylglycerophosphatase and protein-tyrosine phosphatase 1 (PTPMT1, Q8WUK0); 1-acyl-sn-glycerol-3-phosphate acyltransferase epsilon (AGPAT5, Q9NUQ2)

## Metabolites
CDP-DG(a-21:0/i-14:0); CDP-DG(i-13:0/i-22:0); CL(i-13:0/i-22:0/a-21:0/i-14:0); Coenzyme A; Cytidine monophosphate; Cytidine triphosphate; Dihydroxyacetone phosphate; Glycerol 3-phosphate; Hydrogen Ion; Isodocosanoyl-CoA; Isotridecanoyl-CoA; LPA(i-13:0/0:0); NAD; NADH; PA(i-13:0/i-22:0); PG(i-13:0/i-22:0); PGP(i-13:0/i-22:0); Phosphate; Pyrophosphate; Water

## Steps
1. NADH + Dihydroxyacetone phosphate + Hydrogen Ion => NAD + Glycerol 3-phosphate; enzyme: Glycerol-3-phosphate dehydrogenase [NAD(+)], cytoplasmic (GPD1)
2. Isotridecanoyl-CoA + Glycerol 3-phosphate => Coenzyme A + LPA(i-13:0/0:0); enzyme: Glycerol-3-phosphate acyltransferase 1, mitochondrial (GPAM)
3. LPA(i-13:0/0:0) + Isodocosanoyl-CoA => Coenzyme A + PA(i-13:0/i-22:0); enzyme: 1-acyl-sn-glycerol-3-phosphate acyltransferase epsilon (AGPAT5)
4. Cytidine triphosphate + PA(i-13:0/i-22:0) => CDP-DG(i-13:0/i-22:0) + Pyrophosphate; enzyme: Phosphatidate cytidylyltransferase 2 (CDS2); EC 2.7.7.41
5. CDP-DG(i-13:0/i-22:0) + Glycerol 3-phosphate => Cytidine monophosphate + PGP(i-13:0/i-22:0); enzyme: CDP-diacylglycerol--glycerol-3-phosphate 3-phosphatidyltransferase, mitochondrial (PGS1); EC 2.7.8.5
6. Water + PGP(i-13:0/i-22:0) => PG(i-13:0/i-22:0) + Phosphate; enzyme: Phosphatidylglycerophosphatase and protein-tyrosine phosphatase 1 (PTPMT1)
7. PG(i-13:0/i-22:0) + CDP-DG(a-21:0/i-14:0) => Cytidine monophosphate + CL(i-13:0/i-22:0/a-21:0/i-14:0); enzyme: Cardiolipin synthase (CRLS1)

## Linked pathways
Glycolysis via Dihydroxyacetone phosphate

## References
PMID 16678169, PMID 21173190, PMID 22409430, PMID 18238778, PMID 16460752, PMID 24549054, PMID 7772607, PMID 14702039, PMID 17974005